EMBL GEMs Roseburia faecis 2789STDY5608863: genome-scale metabolic model of Roseburia faecis 2789STDY5608863
Built automatically with CarveMe from the RefSeq genome (Machado et al. 2018, PMID 30192979).

The model has 1225 reactions, 958 metabolites and 536 genes. Metabolites by compartment: cytosol 681, extracellular space 142, periplasm 135.
The model file names no subsystems; reactions are grouped by the subsystem or pathway that their identifiers have in BiGG, VMH, KEGG or MetaCyc, so a group may be only a fragment of its pathway.

Subsystems (reactions, genes):
- Exchange and demand reactions: 143, 0
- Cell Envelope Biosynthesis: 102, 35
- Cofactor and Prosthetic Group Biosynthesis: 91, 76
- Glycerophospholipid metabolism: 83, 8
- Transport, Inner Membrane: 80, 27
- Alternate Carbon Metabolism: 74, 67
- Transport: 68, 74
- Nucleotide Salvage Pathway: 65, 42
- Transport, Outer Membrane Porin: 54, 2
- Membrane Lipid Metabolism: 41, 8
- Transport, extracellular: 30, 12
- Arginine and proline metabolism: 22, 17
- Glycolysis / Gluconeogenesis: 21, 29
- Purine and Pyrimidine Biosynthesis: 20, 20
- Tyrosine, Tryptophan, and Phenylalanine Metabolism: 19, 23
- Inorganic Ion Transport and Metabolism: 18, 13
- Murein Recycling: 17, 5
- Methionine Metabolism: 16, 9
- Valine, leucine, and isoleucine metabolism: 15, 12
- Reactions with no subsystem: 11, 7
- Threonine and Lysine Metabolism: 10, 8
- Folate Metabolism: 10, 6
- Histidine metabolism: 9, 11
- Membrane Metabolism: 9, 0
- Murein Biosynthesis: 8, 6
- Cysteine Metabolism: 8, 8
- Pentose phosphate pathway: 8, 9
- Transport, Outer Membrane: 7, 2
- Citric Acid Cycle: 7, 7
- Alanine and Aspartate Metabolism: 7, 7
- Glycine and Serine Metabolism: 7, 6
- Methylglyoxal Metabolism: 6, 7
- Oxidative Phosphorylation: 6, 3
- Amino acids and related molecules: 6, 4
- Pyruvate metabolism: 5, 5
- Aromatic Compound degradation: 5, 1
- Amino Acid Metabolism: 5, 5
- Anaplerotic Reactions: 5, 4
- Lipids: 4, 1
- Butanoate metabolism: 4, 2
- Fatty Acid Metabolism: 4, 0
- Central Metabolism: 4, 3
- Carbohydrates and related molecules: 4, 3
- Xylan Metabolism: 4, 3
- Lysine biosynthesis: 3, 2
- Nucleotide Metabolism: 3, 3
- Starch metabolism: 3, 2
- Sulfur metabolism: 3, 0
- Pyrimidine metabolism: 3, 2
- Fructose and mannose metabolism: 3, 3
- Glutamate metabolism: 3, 5
- Glycine, serine, alanine, and threonine metabolism: 3, 3
- Mannan Metabolism: 3, 1
- Vitamins and Cofactor Biosynthesis: 3, 2
- NAD Metabolism: 3, 3
- Fatty Acid Degradation: 2, 1
- Nucleotides: 2, 3
- Starch and sucrose metabolism: 2, 4
- Riboflavin metabolism: 2, 2
- Energy Metabolism: 2, 1
- Galactose metabolism: 2, 2
- Glucan Metabolism: 2, 3
- Glyoxylate and dicarboxylate metabolism: 2, 1
- Laminarine Metabolism: 2, 3
- Biomass and maintenance functions: 2, 4
- Respiration: 2, 3
- Aromatic Compounds Degradation, B Ketoadipate pathway: 1, 0
- Benzoate degradation: 1, 1
- Thiamine metabolism: 1, 1
- IMP Biosynthesis: 1, 0
- Glycerolipid metabolism: 1, 1
- Phenylalanine, tyrosine and tryptophan biosynthesis: 1, 2
- Coenzymes and prosthetic groups: 1, 1
- Nitrogen metabolism: 1, 1
- Cellulose Metabolism: 1, 1
- Other Amino Acid Metabolism: 1, 1
- Fatty acid synthesis: 1, 0
- Glyoxylate Metabolism: 1, 1
- Glycogen Metabolism: 1, 1
- Nitrite metabolism: 1, 1
- Nitrate Reduction Pathway: 1, 0
- Photorespiration/Glyoxylate Degredation: 1, 1
- Propanoate metabolism: 1, 1
- Nucleotides and nucleic acids: 1, 1
- ATP-driven transport: 1, 0
- Raffinose Metabolism: 1, 2
- Alternate Carbon source: 1, 2
- Secondary transporters: 1, 1
- Glycogen and sucrose metabolism: 1, 0
- Oxidoreduction of electron transfer metabolites: 1, 0
- Lipopolysaccharide biosynthesis: 1, 1
- Tryptophan metabolism: 1, 1
- Aminosugar metabolism: 1, 1
- Aromatic Compounds Degradation, Toluene Pathway: 1, 0

Biomass reaction Biomass reaction: 0.000215957 10-Formyltetrahydrofolate + 0.497466 L-Alanine + 0.000215957 S-Adenosyl-L-methionine + 0.286451 L-Arginine + 0.233442 L-Asparagine + 0.233442 L-Aspartate + 52.4155 ATP + 0.00504062 Calcium + 0.00504062 Chloride + 0.000557809 Coenzyme A + 9.68419e-05 Co2+ + 0.129292 CTP + 0.000686609 Cu2+ + 0.0886878 L-Cysteine + 0.0253397 DATP + 0.0261638 DCTP + 0.0261638 DGTP + 0.0253397 DTTP + 0.000215957 Flavin adenine dinucleotide oxidized + 0.00650293 Fe2+ + 0.00756142 Fe3+ + 0.254849 L-Glutamine + 0.254849 L-Glutamate + 0.59329 Glycine + 0.208303 GTP + 47.0666 H2O + 0.0917461 L-Histidine + 0.281354 L-Isoleucine + 0.189029 Potassium + 0.436303 L-Leucine + 0.332324 L-Lysine + 0.148832 L-Methionine + 0.00840103 Magnesium + 0.000215957 5,10-Methylenetetrahydrofolate + 0.000669178 Mn2+ + 9.68419e-05 Menaquinol 8 + 0.00177318 Nicotinamide adenine dinucleotide + 0.000432883 Nicotinamide adenine dinucleotide phosphate + 0.179414 L-Phenylalanine + 0.214074 L-Proline + 0.000215957 Pyridoxal 5'-phosphate + 0.000215957 Riboflavin + 0.208977 L-Serine + 0.004201 Sulfate + 0.000215957 5,6,7,8-Tetrahydrofolate + 0.000215957 Thiamine diphosphate + 0.245675 L-Threonine + 0.0550478 L-Tryptophan + 0.133541 L-Tyrosine + 0.0968419 Undecaprenyl-diphospho-N-acetylmuramoyl-(N-acetylglucosamine)-L-ala-D-glu-meso-2,6-diaminopimeloyl-D-ala-D-ala + 0.139553 UTP + 0.409798 L-Valine + 0.000330231 Zinc => 52.2462 ADP + 52.2462 H+ + 52.242 Phosphate + 0.749462 Diphosphate